A KEGG organism pathway
Organism: Prionailurus bengalensis (leopard cat) (Eukaryotes > Animals > Mammals > Carnivora) (part 9 of 15)
Projected from a reference pathway through KEGG orthologs, so not all of it need apply to this organism.

[Further reactions]
* Phosphatidylcholine <=> Phosphatidylserine. Phosphatidylcholine + L-Serine <=> Phosphatidylserine + Choline (R07377). Catalysed by phosphatidylserine synthase 1: PTDSS1 (122495629).
* (9Z,12Z,15Z)-Octadecatrienoic acid <=> Phosphatidylcholine. Phosphatidylcholine + H2O <=> 2-Acyl-sn-glycero-3-phosphocholine + (9Z,12Z,15Z)-Octadecatrienoic acid (R07860, EC 3.1.1.32). Catalysed by HRAS-like suppressor 3: PLAAT3.
* Phenylpyruvate <=> 2-Hydroxyphenylacetate. Phenylpyruvate + Oxygen <=> 2-Hydroxyphenylacetate + CO2 (R01372, EC 1.13.11.27). Catalysed by 4-hydroxyphenylpyruvate dioxygenase: HPD.
* Phenylpyruvate <=> 2-Hydroxy-3-phenylpropenoate (R01378, EC 5.3.2.1). Catalysed by phenylpyruvate tautomerase: MIF (122470530).
* L-Phenylalanine <=> Phenylpyruvate. L-Phenylalanine + H2O + Oxygen <=> Phenylpyruvate + Ammonia + Hydrogen peroxide (R00689, EC 1.4.3.2). Catalysed by L-amino-acid oxidase: 122479388, IL4I1.
* Phenylacetic acid <=> Phenylacetaldehyde. Phenylacetaldehyde + NAD+ + H2O <=> Phenylacetic acid + NADH + H+ (R02536, EC 1.2.1.5). Catalysed by aldehyde dehydrogenase (NAD(P)+): 122484071, ALDH3B1, ALDH3A1.
* Phenylacetic acid <=> Phenylacetaldehyde. Phenylacetaldehyde + NADP+ + H2O <=> Phenylacetic acid + NADPH + H+ (R02537, EC 1.2.1.5). Catalysed by aldehyde dehydrogenase (NAD(P)+): 122484071, ALDH3B1, ALDH3A1.
* 3-Fumarylpyruvate <=> Fumarate + Pyruvate. 3-Fumarylpyruvate + H2O <=> Fumarate + Pyruvate (R01085, EC 3.7.1.5). Catalysed by acylpyruvate hydrolase: FAHD1 (122471854).
* Gentisate aldehyde <=> 2,5-Dihydroxybenzoate. 2,5-Dihydroxybenzoate + Hydrogen peroxide <=> Gentisate aldehyde + Oxygen + H2O (R02657, EC 1.2.3.1). Catalysed by aldehyde oxidase: 122481631.
* L-Phenylalanine <=> Phenethylamine. L-Phenylalanine <=> Phenethylamine + CO2 (R00699, EC 4.1.1.28). Catalysed by aromatic-L-amino-acid/L-tryptophan decarboxylase: DDC.
* L-Phenylalanine <=> L-Tyrosine. Tetrahydrobiopterin + L-Phenylalanine + Oxygen <=> Dihydrobiopterin + L-Tyrosine + H2O (R01795, EC 1.14.16.1). Catalysed by phenylalanine-4-hydroxylase: PAH (122472606).
* L-Tyrosine + 3,4-Dihydroxy-L-phenylalanine <=> Dopaquinone. 3,4-Dihydroxy-L-phenylalanine + L-Tyrosine + Oxygen <=> Dopaquinone + 3,4-Dihydroxy-L-phenylalanine + H2O (R02078, EC 1.14.18.1). Catalysed by tyrosinase: TYR.
* 3-(4-Hydroxyphenyl)pyruvate <=> 2-Hydroxy-3-(4-hydroxyphenyl)propenoate (R03342, EC 5.3.2.1). Catalysed by phenylpyruvate tautomerase: MIF.
* 4-Hydroxyphenylacetaldehyde <=> 4-Hydroxyphenylacetate. 4-Hydroxyphenylacetaldehyde + NAD+ + H2O <=> 4-Hydroxyphenylacetate + NADH + H+ (R02695, EC 1.2.1.5). Catalysed by aldehyde dehydrogenase (NAD(P)+): 122484071, ALDH3B1, ALDH3A1.
* 4-Hydroxyphenylacetaldehyde <=> 4-Hydroxyphenylacetate. 4-Hydroxyphenylacetaldehyde + NADP+ + H2O <=> 4-Hydroxyphenylacetate + NADPH + H+ (R02697, EC 1.2.1.5). Catalysed by aldehyde dehydrogenase (NAD(P)+): 122484071, ALDH3B1, ALDH3A1.
* Mandelonitrile <=> Prunasin. Prunasin + H2O <=> Mandelonitrile + D-Glucose (R02558, EC 3.2.1.21). Catalysed by beta-glucosidase: 122478999.
* Prunasin <=> Amygdalin. Prunasin + D-Glucose <=> Amygdalin + H2O (R02985, EC 3.2.1.21). Catalysed by beta-glucosidase: 122478999.
* Quercetin <=> Isoquercitrin. Isoquercitrin + H2O <=> Quercetin + beta-D-Glucose (R13065, EC 3.2.1.21). Catalysed by beta-glucosidase: 122478999.
* 4-Coumaryl alcohol <=> p-Hydroxyphenyl lignin (R04007, EC 1.11.1.7). Catalysed by peroxiredoxin 6: PRDX6 (122476042).
* Coniferyl alcohol <=> Guaiacyl lignin (R02596, EC 1.11.1.7). Catalysed by peroxiredoxin 6: PRDX6.
* Sinapyl alcohol <=> Syringyl lignin (R03919, EC 1.11.1.7). Catalysed by peroxiredoxin 6: PRDX6.
* cis-Aconitate <=> Itaconate. cis-Aconitate <=> Itaconate + CO2 (R02243, EC 4.1.1.6). Catalysed by aconitate decarboxylase: ACOD1 (122467303).
* Citrate <=> beta-Citryl-L-glutamate. ATP + Citrate + L-Glutamate <=> ADP + Orthophosphate + beta-Citryl-L-glutamate (R10677, EC 6.3.1.17). Catalysed by beta-citrylglutamate/N-acetylaspartylglutamate synthase: RIMKLB (122473789).
* 3-Phospho-D-glyceroyl phosphate <=> 2,3-Bisphospho-D-glycerate (R01662, EC 5.4.2.4). Catalysed by bisphosphoglycerate/phosphoglycerate mutase: BPGM.
* 2,3-Bisphospho-D-glycerate <=> 3-Phospho-D-glycerate. 2,3-Bisphospho-D-glycerate + Protein histidine <=> 3-Phospho-D-glycerate + Protein N(tau)-phospho-L-histidine (R01516, EC 5.4.2.11). Catalysed by bisphosphoglycerate/phosphoglycerate mutase: BPGM.
* 2,3-Bisphospho-D-glycerate <=> 2-Phospho-D-glycerate. 2,3-Bisphospho-D-glycerate + H2O <=> 2-Phospho-D-glycerate + Orthophosphate (R09532, EC 3.1.3.80). Catalysed by multiple inositol-polyphosphate phosphatase / 2,3-bisphosphoglycerate 3-phosphatase: MINPP1 (122492666).
* D-Ribulose 5-phosphate <=> D-Ribulose. ATP + D-Ribulose <=> ADP + D-Ribulose 5-phosphate (R01526, EC 2.7.1.47). Catalysed by D-ribulokinase: FGGY (122480570).
* GTP <=> GMP. GTP + H2O <=> GMP + Diphosphate (R00426, EC 3.6.1.9). Catalysed by ectonucleotide pyrophosphatase/phosphodiesterase family member 1/3: ENPP3, ENPP1.
* GMP <=> GDP. GDP + H2O <=> GMP + Orthophosphate (R00328, EC 3.6.1.5, 3.6.1.6). Catalysed by apyrase: ENTPD8, ENTPD3, ENTPD1; ectonucleoside triphosphate diphosphohydrolase 5/6: ENTPD5 (122469312), ENTPD6 (122497550); ectonucleoside triphosphate diphosphohydrolase 4: ENTPD4 (122472209).
* GDP <=> GTP. GTP + H2O <=> GDP + Orthophosphate (R00335, EC 3.6.1.5). Catalysed by apyrase: ENTPD8, ENTPD3, ENTPD1.
* Guanosine 3'-diphosphate 5'-triphosphate <=> Guanosine 3',5'-bis(diphosphate). Guanosine 3'-diphosphate 5'-triphosphate + H2O <=> Guanosine 3',5'-bis(diphosphate) + Orthophosphate (R03409, EC 3.6.1.11). Catalysed by exopolyphosphatase: PRUNE1 (122481141).
* Guanosine 3',5'-bis(diphosphate) <=> GDP. Guanosine 3',5'-bis(diphosphate) + H2O <=> GDP + Diphosphate (R00336, EC 3.1.7.2). Catalysed by guanosine-3',5'-bis(diphosphate) 3'-pyrophosphohydrolase: HDDC3 (122467538).
* GDP <=> GTP. GTP + Pyruvate <=> GDP + Phosphoenolpyruvate (R00430, EC 2.7.1.40). Catalysed by pyruvate kinase isozymes R/L: PKLR.
* GTP <=> 3',5'-Cyclic GMP. GTP <=> 3',5'-Cyclic GMP + Diphosphate (R00434, EC 4.6.1.1, 4.6.1.2). Catalysed by adenylate cyclase 1: ADCY1 (122487650); adenylate cyclase 2: ADCY2 (122495529); adenylate cyclase 3: ADCY3 (122497386); adenylate cyclase 4: ADCY4 (122468944); adenylate cyclase 5: ADCY5 (122491521); adenylate cyclase 6: ADCY6 (122472335); adenylate cyclase 7: ADCY7 (122494184); adenylate cyclase 8: ADCY8 (122495819); adenylate cyclase 9: ADCY9 (122471737); adenylate cyclase 10: ADCY10 (122475644), 122489490; guanylate cyclase soluble subunit alpha: GUCY1A1 (122475128), GUCY1A2 (122482909); guanylate cyclase soluble subunit beta: GUCY1B1 (122475120); heat-stable enterotoxin receptor: GUCY2C (122473892); guanylate cyclase 2D/E: 122484234, GUCY2D (122484918); guanylate cyclase 2F: GUCY2F (122476864); atrial natriuretic peptide receptor 1: NPR1 (122476576); atrial natriuretic peptide receptor 2: NPR2 (122474943); guanylate cyclase 2G: 122492637.
* 3',5'-Cyclic GMP <=> GMP. 3',5'-Cyclic GMP + H2O <=> GMP (R01234, EC 3.1.4.17, 3.1.4.35). Catalysed by rod cGMP-specific 3',5'-cyclic phosphodiesterase subunit alpha: PDE6A (122493537); cGMP-inhibited 3',5'-cyclic phosphodiesterase B: PDE3B (122483589); dual 3',5'-cyclic-AMP and -GMP phosphodiesterase 11: PDE11A (122481507); calcium/calmodulin-dependent 3',5'-cyclic nucleotide phosphodiesterase: PDE1B (122473538), PDE1A (122481532), PDE1C (122488075); rod cGMP-specific 3',5'-cyclic phosphodiesterase subunit beta: PDE6B (122479166); cone cGMP-specific 3',5'-cyclic phosphodiesterase subunit alpha': PDE6C (122493043); retinal rod rhodopsin-sensitive cGMP 3',5'-cyclic phosphodiesterase subunit delta: PDE6D (122479536); retinal rod rhodopsin-sensitive cGMP 3',5'-cyclic phosphodiesterase subunit gamma: PDE6G (122485946); retinal cone rhodopsin-sensitive cGMP 3',5'-cyclic phosphodiesterase subunit gamma: PDE6H (122473183); high affinity cGMP-specific 3',5'-cyclic phosphodiesterase 9: PDE9A (122491133); cGMP-specific 3',5'-cyclic phosphodiesterase: PDE5A (122476580); cGMP-dependent 3',5'-cyclic phosphodiesterase: PDE2A (122483375); cAMP and cAMP-inhibited cGMP 3',5'-cyclic phosphodiesterase 10: PDE10A (122490169); cGMP-inhibited 3',5'-cyclic phosphodiesterase A: PDE3A (122473017).
* Guanine <=> GMP. GMP + Diphosphate <=> Guanine + 5-Phospho-alpha-D-ribose 1-diphosphate (R01229, EC 2.4.2.8). Catalysed by hypoxanthine phosphoribosyltransferase: 122471786, 122475183, HPRT1 (122477827).
* Xanthine <=> Xanthosine 5'-phosphate. Xanthosine 5'-phosphate + Diphosphate <=> Xanthine + 5-Phospho-alpha-D-ribose 1-diphosphate (R02142, EC 2.4.2.8). Catalysed by hypoxanthine phosphoribosyltransferase: 122471786, 122475183, HPRT1.
* Xanthosine 5'-phosphate <=> Xanthosine. Xanthosine 5'-phosphate + H2O <=> Xanthosine + Orthophosphate (R02719, EC 3.1.3.5). Catalysed by 5'-nucleotidase: NT5DC4, NT5C1A, NT5M, NT5C, NT5C2, NT5C1B; 5'-nucleotidase: NT5E.
* Xanthosine <=> Xanthine. Xanthosine + Orthophosphate <=> Xanthine + alpha-D-Ribose 1-phosphate (R02297, EC 2.4.2.1). Catalysed by purine-nucleoside phosphorylase: PNP.
* 1-Methylxanthine <=> 1,7-Dimethylxanthine. 1,7-Dimethylxanthine <=> 1-Methylxanthine (R07943, EC 1.14.14.1). Catalysed by cytochrome P450 family 1 subfamily A2: 122468422.
* 1,7-Dimethylxanthine <=> 5-Acetylamino-6-formylamino-3-methyluracil (R07940, EC 2.3.1.5). Catalysed by arylamine N-acetyltransferase: 122472729.
* 1,7-Dimethylxanthine <=> 1,7-Dimethyluric acid (R07945, EC 1.14.14.1). Catalysed by cytochrome P450 family 1 subfamily A2: 122468422.
* 1,7-Dimethylxanthine <=> 1,7-Dimethyluric acid. 1,7-Dimethylxanthine + Oxygen + H2O <=> 1,7-Dimethyluric acid + Hydrogen peroxide (R07977, EC 1.17.3.2). Catalysed by xanthine dehydrogenase/oxidase: XDH.
* dGTP <=> dGMP. dGTP + H2O <=> dGMP + Diphosphate (R01855, EC 3.6.1.-). Catalysed by XTP/dITP diphosphohydrolase: ITPA (122496503).
* Deoxyguanosine <=> dGMP. ATP + Deoxyguanosine <=> ADP + dGMP (R01967, EC 2.7.1.113). Catalysed by deoxycitidine/deoxyadenosine/deoxyguanosine kinase: DCK (122478823); deoxyguanosine kinase: DGUOK (122497022).
* Deoxyguanosine <=> dGMP. dGMP + H2O <=> Deoxyguanosine + Orthophosphate (R01968, EC 3.1.3.5, 3.1.3.89). Catalysed by 5'-nucleotidase: NT5DC4, NT5C1A, NT5M, NT5C, NT5C2, NT5C1B; 5'-deoxynucleotidase: HDDC2 (122489949); 5'-nucleotidase: NT5E.
* Deoxyguanosine <=> Guanine. Deoxyguanosine + Orthophosphate <=> Guanine + 2-Deoxy-D-ribose 1-phosphate (R01969, EC 2.4.2.1). Catalysed by purine-nucleoside phosphorylase: PNP.
* Dihydrofolate <=> Folate. Dihydrofolate + NAD+ <=> Folate + NADH + H+ (R02235, EC 1.5.1.3). Catalysed by dihydrofolate reductase: DHFR.
* Folate <=> Tetrahydrofolate. Tetrahydrofolate + 2 NAD+ <=> Folate + 2 NADH + 2 H+ (R00937, EC 1.5.1.3). Catalysed by dihydrofolate reductase: DHFR.
* Tetrahydrofolate <=> 10-Formyltetrahydrofolate. 10-Formyltetrahydrofolate + NADP+ + H2O <=> Tetrahydrofolate + CO2 + NADPH + H+ (R00941, EC 1.5.1.6). Catalysed by formyltetrahydrofolate dehydrogenase: ALDH1L2 (122472631), ALDH1L1 (122487613).
* 5,10-Methylenetetrahydrofolate <=> 5-Methyltetrahydrofolate. 5-Methyltetrahydrofolate + NADP+ <=> 5,10-Methylenetetrahydrofolate + NADPH + H+ (R01224, EC 1.5.1.53). Catalysed by methylenetetrahydrofolate reductase (NADPH): MTHFR (122479932).
* Tetrahydrofolate <=> Folinic acid. Folinic acid + L-Glutamate <=> Tetrahydrofolate + N-Formyl-L-glutamate (R03189, EC 2.1.2.5). Catalysed by glutamate formiminotransferase / formiminotetrahydrofolate cyclodeaminase: FTCD.
* Folinic acid <=> 5,10-Methenyltetrahydrofolate. ATP + Folinic acid + H+ <=> ADP + Orthophosphate + 5,10-Methenyltetrahydrofolate (R02301, EC 6.3.3.2). Catalysed by 5-formyltetrahydrofolate cyclo-ligase: 122467509.
* 5,10-Methenyltetrahydrofolate <=> 5-Formiminotetrahydrofolate. 5-Formiminotetrahydrofolate + H+ <=> 5,10-Methenyltetrahydrofolate + Ammonia (R02302, EC 4.3.1.4). Catalysed by glutamate formiminotransferase / formiminotetrahydrofolate cyclodeaminase: FTCD.
* Tetrahydrofolate <=> 10-Formyltetrahydrofolate. L-Methionyl-tRNA + 10-Formyltetrahydrofolate <=> Tetrahydrofolate + N-Formylmethionyl-tRNA (R03940, EC 2.1.2.9). Catalysed by methionyl-tRNA formyltransferase: MTFMT (122468515).
* Tetrahydrofolate <=> 5,10-Methenyltetrahydrofolate. 5'-Phosphoribosylglycinamide + 5,10-Methenyltetrahydrofolate + H2O <=> 5'-Phosphoribosyl-N-formylglycinamide + Tetrahydrofolate (R04326, EC 2.1.2.2). Catalysed by phosphoribosylamine--glycine ligase / phosphoribosylglycinamide formyltransferase / phosphoribosylformylglycinamidine cyclo-ligase: GART.
* Folate <=> Tetrahydrofolate. Tetrahydrofolate + 2 NADP+ <=> Folate + 2 NADPH + 2 H+ (R00940, EC 1.5.1.3). Catalysed by dihydrofolate reductase: DHFR.
* Dihydrofolate <=> Folate. Dihydrofolate + NADP+ <=> Folate + NADPH + H+ (R02236, EC 1.5.1.3). Catalysed by dihydrofolate reductase: DHFR.
* L-Methionine <=> 4-Methylthio-2-oxobutanoic acid. L-Methionine + H2O + Oxygen <=> 4-Methylthio-2-oxobutanoic acid + Ammonia + Hydrogen peroxide (R00648, EC 1.4.3.2). Catalysed by L-amino-acid oxidase: 122479388, IL4I1.
* Methanethiol <=> Hydrogen sulfide. Methanethiol + Oxygen + H2O <=> Hydrogen sulfide + Formaldehyde + Hydrogen peroxide (R01851, EC 1.8.3.4). Catalysed by methanethiol oxidase: SELENBP1 (122481164).
* Thiosulfate <=> Sulfite. Thiosulfate + Cyanide ion <=> Sulfite + Thiocyanate (R01931, EC 2.8.1.1). Catalysed by thiosulfate/3-mercaptopyruvate sulfurtransferase: TST, MPST.
* ADP <=> AMP. ADP + H2O <=> AMP + Orthophosphate (R00122, EC 3.6.1.5). Catalysed by apyrase: ENTPD8, ENTPD3, ENTPD1.
* AMP <=> Adenosine. ATP + Adenosine <=> ADP + AMP (R00185, EC 2.7.1.20). Catalysed by adenosine kinase: ADK (122493474).
* Adenosine <=> Adenine. Adenosine + Orthophosphate <=> Adenine + alpha-D-Ribose 1-phosphate (R01561, EC 2.4.2.1). Catalysed by purine-nucleoside phosphorylase: PNP; purine-nucleoside/S-methyl-5'-thioadenosine phosphorylase / adenosine deaminase: LACC1.
* AMP <=> Adenine. AMP + Diphosphate <=> Adenine + 5-Phospho-alpha-D-ribose 1-diphosphate (R00190, EC 2.4.2.7). Catalysed by adenine phosphoribosyltransferase: APRT (122494606).
* P1,P4-Bis(5'-adenosyl)tetraphosphate <=> ATP. P1,P4-Bis(5'-adenosyl)tetraphosphate + H2O <=> ATP + AMP (R00184, EC 3.6.1.17). Catalysed by bis(5'-nucleosidyl)-tetraphosphatase: NUDT2 (122474900).
* ATP <=> AMP. ATP + H2O <=> AMP + Diphosphate (R00087, EC 3.6.1.9). Catalysed by ectonucleotide pyrophosphatase/phosphodiesterase family member 1/3: ENPP3, ENPP1.
* ATP <=> 3',5'-Cyclic AMP. ATP <=> 3',5'-Cyclic AMP + Diphosphate (R00089, EC 4.6.1.1). Catalysed by adenylate cyclase 1: ADCY1; adenylate cyclase 2: ADCY2; adenylate cyclase 3: ADCY3; adenylate cyclase 4: ADCY4; adenylate cyclase 5: ADCY5; adenylate cyclase 6: ADCY6; adenylate cyclase 7: ADCY7; adenylate cyclase 8: ADCY8; adenylate cyclase 9: ADCY9; adenylate cyclase 10: ADCY10, 122489490.
* 3',5'-Cyclic AMP <=> AMP. 3',5'-Cyclic AMP + H2O <=> AMP (R00191, EC 3.1.4.17, 3.1.4.53). Catalysed by cAMP-specific phosphodiesterase 4: PDE4B (122480607), PDE4A (122486861), PDE4C (122487094), PDE4D (122489237); cGMP-inhibited 3',5'-cyclic phosphodiesterase B: PDE3B; dual 3',5'-cyclic-AMP and -GMP phosphodiesterase 11: PDE11A; calcium/calmodulin-dependent 3',5'-cyclic nucleotide phosphodiesterase: PDE1B, PDE1A, PDE1C; cGMP-dependent 3',5'-cyclic phosphodiesterase: PDE2A; high affinity cAMP-specific 3',5'-cyclic phosphodiesterase 7: PDE7B (122490386), PDE7A (122495464); high affinity cAMP-specific and IBMX-insensitive 3',5'-cyclic phosphodiesterase 8: PDE8A (122468215), PDE8B (122490078); cAMP and cAMP-inhibited cGMP 3',5'-cyclic phosphodiesterase 10: PDE10A; cGMP-inhibited 3',5'-cyclic phosphodiesterase A: PDE3A.
* dATP <=> dADP. dATP + Pyruvate <=> dADP + Phosphoenolpyruvate (R01138, EC 2.7.1.40). Catalysed by pyruvate kinase isozymes R/L: PKLR.
* dADP <=> dAMP. ATP + dAMP <=> ADP + dADP (R01547, EC 2.7.4.3). Catalysed by adenylate kinase: AK7, AK1, AK8, AK4, AK5, AK2; adenylate kinase: AK6; adenylate/nucleoside-diphosphate kinase: AK9.
* dAMP <=> Deoxyadenosine. dAMP + H2O <=> Deoxyadenosine + Orthophosphate (R02088, EC 3.1.3.5, 3.1.3.89). Catalysed by 5'-nucleotidase: NT5DC4, NT5C1A, NT5M, NT5C, NT5C2, NT5C1B; 5'-deoxynucleotidase: HDDC2; 5'-nucleotidase: NT5E.
* Deoxyadenosine <=> Deoxyinosine. Deoxyadenosine + H2O <=> Deoxyinosine + Ammonia (R02556, EC 3.5.4.4). Catalysed by adenosine deaminase: ADA; adenosine deaminase CECR1: ADA2.
* Deoxyadenosine <=> Adenine. Deoxyadenosine + Orthophosphate <=> Adenine + 2-Deoxy-D-ribose 1-phosphate (R02557, EC 2.4.2.1). Catalysed by purine-nucleoside phosphorylase: PNP.
* dAMP <=> Deoxyadenosine. ATP + Deoxyadenosine <=> ADP + dAMP (R02089, EC 2.7.1.76). Catalysed by deoxycitidine/deoxyadenosine/deoxyguanosine kinase: DCK.
* Sulfite <=> Sulfate. Sulfite + Oxygen + H2O <=> Sulfate + Hydrogen peroxide (R00533, EC 1.8.3.1). Catalysed by sulfite oxidase: SUOX (122473735).
* Hydrogen sulfide <=> S-Sulfanylglutathione. Hydrogen sulfide + Glutathione + Quinone <=> S-Sulfanylglutathione + Hydroquinone (R11929, EC 1.8.5.8). Catalysed by eukaryotic sulfide quinone oxidoreductase: SQOR (122468686).
* S-Sulfanylglutathione <=> Sulfite. S-Sulfanylglutathione + Oxygen + H2O <=> Glutathione + Sulfite (R08678, EC 1.13.11.18). Catalysed by sulfur dioxygenase: ETHE1 (122493952).
* Cob(I)yrinate a,c diamide <=> Adenosyl cobyrinate a,c diamide. Cob(I)yrinate a,c diamide + ATP <=> Adenosyl cobyrinate a,c diamide + Triphosphate (R05220, EC 2.5.1.17). Catalysed by cob(I)alamin adenosyltransferase: MMAB.
* 1-(5'-Phosphoribosyl)-5-amino-4-imidazolecarboxamide <=> 5-Amino-4-imidazolecarboxyamide. 1-(5'-Phosphoribosyl)-5-amino-4-imidazolecarboxamide + Diphosphate <=> 5-Amino-4-imidazolecarboxyamide + 5-Phospho-alpha-D-ribose 1-diphosphate (R04378, EC 2.4.2.7). Catalysed by adenine phosphoribosyltransferase: APRT.
* Hypoxanthine <=> Deoxyinosine. Deoxyinosine + Orthophosphate <=> Hypoxanthine + 2-Deoxy-D-ribose 1-phosphate (R02748, EC 2.4.2.1). Catalysed by purine-nucleoside phosphorylase: PNP.
* IMP <=> Hypoxanthine. IMP + Diphosphate <=> Hypoxanthine + 5-Phospho-alpha-D-ribose 1-diphosphate (R01132, EC 2.4.2.8). Catalysed by hypoxanthine phosphoribosyltransferase: 122471786, 122475183, HPRT1.
* IMP <=> GMP. IMP + Ammonia + NADP+ <=> GMP + NADPH + H+ (R01134, EC 1.7.1.7). Catalysed by GMP reductase: GMPR2 (122468936), GMPR (122489208).
* Dimethylallyl diphosphate <=> tRNA containing 6-isopentenyladenosine. Dimethylallyl diphosphate + tRNA adenine <=> Diphosphate + tRNA containing 6-isopentenyladenosine (R01122, EC 2.5.1.75). Catalysed by tRNA dimethylallyltransferase: TRIT1 (122482140).
* 3-Methyl-2-oxobutanoic acid <=> [Dihydrolipoyllysine-residue (2-methylpropanoyl)transferase] S-(2-methylpropanoyl)dihydrolipoyllysine. 3-Methyl-2-oxobutanoic acid + Enzyme N6-(lipoyl)lysine <=> [Dihydrolipoyllysine-residue (2-methylpropanoyl)transferase] S-(2-methylpropanoyl)dihydrolipoyllysine + CO2 (R01701, EC 1.2.4.4). Catalysed by 2-oxoisovalerate dehydrogenase E1 component subunit alpha: BCKDHA; 2-oxoisovalerate dehydrogenase E1 component subunit beta: BCKDHB.
* 2-Oxobutanoate <=> 2-(alpha-Hydroxypropyl)thiamine diphosphate. 2-Oxobutanoate + Thiamin diphosphate <=> 2-(alpha-Hydroxypropyl)thiamine diphosphate + CO2 (R10996, EC 1.2.4.4). Catalysed by 2-oxoisovalerate dehydrogenase E1 component subunit alpha: BCKDHA; 2-oxoisovalerate dehydrogenase E1 component subunit beta: BCKDHB.
* 2-(alpha-Hydroxypropyl)thiamine diphosphate <=> Enzyme N6-(S-propyldihydrolipoyl)lysine. 2-(alpha-Hydroxypropyl)thiamine diphosphate + Enzyme N6-(lipoyl)lysine <=> Enzyme N6-(S-propyldihydrolipoyl)lysine + Thiamin diphosphate (R10997, EC 1.2.4.4). Catalysed by 2-oxoisovalerate dehydrogenase E1 component subunit alpha: BCKDHA; 2-oxoisovalerate dehydrogenase E1 component subunit beta: BCKDHB.
* (S)-3-Methyl-2-oxopentanoic acid <=> [Dihydrolipoyllysine-residue (2-methylpropanoyl)transferase] S-(2-methylbutanoyl)dihydrolipoyllysine. (S)-3-Methyl-2-oxopentanoic acid + Enzyme N6-(lipoyl)lysine <=> [Dihydrolipoyllysine-residue (2-methylpropanoyl)transferase] S-(2-methylbutanoyl)dihydrolipoyllysine + CO2 (R04225, EC 1.2.4.4). Catalysed by 2-oxoisovalerate dehydrogenase E1 component subunit alpha: BCKDHA; 2-oxoisovalerate dehydrogenase E1 component subunit beta: BCKDHB.
* (S)-2-Methylbutanoyl-CoA <=> [Dihydrolipoyllysine-residue (2-methylpropanoyl)transferase] S-(2-methylbutanoyl)dihydrolipoyllysine. (S)-2-Methylbutanoyl-CoA + Enzyme N6-(dihydrolipoyl)lysine <=> CoA + [Dihydrolipoyllysine-residue (2-methylpropanoyl)transferase] S-(2-methylbutanoyl)dihydrolipoyllysine (R03174, EC 2.3.1.168). Catalysed by 2-oxoisovalerate dehydrogenase E2 component (dihydrolipoyl transacylase): DBT.
* D-Fructose <=> D-Fructose 6-phosphate. ATP + D-Fructose <=> ADP + D-Fructose 6-phosphate (R00760, EC 2.7.1.1). Catalysed by hexokinase: HK3, HK1, HKDC1, HK2.
* D-Fructose <=> D-Fructose 1-phosphate. ATP + D-Fructose <=> ADP + D-Fructose 1-phosphate (R00866, EC 2.7.1.3). Catalysed by ketohexokinase: KHK (122497345).
* D-Fructose 1-phosphate <=> Glycerone phosphate. D-Fructose 1-phosphate <=> Glycerone phosphate + D-Glyceraldehyde (R02568, EC 4.1.2.13). Catalysed by fructose-bisphosphate aldolase, class I: ALDOA, ALDOB, ALDOC.
* alpha-D-Glucose <=> beta-D-Glucose (R01602, EC 5.1.3.3). Catalysed by aldose 1-epimerase: GALM.
* beta-D-Glucose <=> beta-D-Glucose 6-phosphate. ATP + beta-D-Glucose <=> ADP + beta-D-Glucose 6-phosphate (R01600, EC 2.7.1.1, 2.7.1.2). Catalysed by hexokinase: HK3, HK1, HKDC1, HK2; glucokinase: GCK.
* beta-D-Glucose <=> beta-D-Glucose 6-phosphate. beta-D-Glucose + ADP <=> beta-D-Glucose 6-phosphate + AMP (R09086, EC 2.7.1.147). Catalysed by ADP-dependent glucokinase: ADPGK.
* alpha-D-Glucose <=> Dextrin. Dextrin + H2O <=> D-Glucose + Dextrin (R01791, EC 3.2.1.10, 3.2.1.3). Catalysed by sucrase-isomaltase: SI (122491769); maltase-glucoamylase: 122488345, MGAM (122488420).
* alpha-D-Glucose 6-phosphate <=> alpha-D-Glucose. alpha-D-Glucose 6-phosphate + H2O <=> alpha-D-Glucose + Orthophosphate (R01788, EC 3.1.3.9). Catalysed by glucose-6-phosphatase: G6PC2 (122479694), G6PC1 (122485629), G6PC3 (122485669).
* (Man)1 (Ser/Thr)1 <=> (GlcNAc)1 (Man)1 (Ser/Thr)1. UDP-N-acetyl-D-glucosamine + G13027 <=> UDP + G13026 (R07619, EC 2.4.1.-). Catalysed by beta-1,2-N-acetylglucosaminyltransferase: POMGNT1 (122480443).
* (GlcNAc)1 (Man)1 (Ser/Thr)1 <=> (GlcNAc)2 (Man)1 (Ser/Thr)1. UDP-N-acetyl-D-glucosamine + G13026 <=> UDP + G13028 (R07621, EC 2.4.1.-). Catalysed by mannosyl alpha-1,6-glycoprotein beta-1,6-N-acetyl-glucosaminyltransferase, isozyme B: MGAT5B.
* CTP <=> CMP. CTP + H2O <=> CMP + Diphosphate (R00515, EC 3.6.1.9, 3.6.1.-). Catalysed by ectonucleotide pyrophosphatase/phosphodiesterase family member 1/3: ENPP3, ENPP1; putative bifunctional nucleoside triphosphate pyrophosphatase / methyltransferase: ASMTL (122477974).
* CMP <=> Cytidine. CMP + H2O <=> Cytidine + Orthophosphate (R00511, EC 3.1.3.5, 3.1.3.91). Catalysed by 5'-nucleotidase: NT5DC4, NT5C1A, NT5M, NT5C, NT5C2, NT5C1B; 5'-nucleotidase: NT5E; 7-methylguanosine nucleotidase: NT5C3B (122485586), NT5C3A (122488082).
* Cytidine <=> Uridine. Cytidine + H2O <=> Uridine + Ammonia (R01878, EC 3.5.4.5). Catalysed by cytidine deaminase: CDA (122480038).
* Malonate <=> Malonyl-CoA. ATP + Malonate + CoA <=> AMP + Diphosphate + Malonyl-CoA (R12300, EC 6.2.1.76, 6.2.1.-). Catalysed by malonyl-CoA/methylmalonyl-CoA synthetase: ACSF3.
* CMP <=> Cytidine. ATP + Cytidine <=> ADP + CMP (R00513, EC 2.7.1.48). Catalysed by uridine kinase: UCKL1 (122467139), UCK1 (122475319), UCK2 (122475734).
* CMP <=> Cytidine. UTP + Cytidine <=> UDP + CMP (R00516). Catalysed by uridine kinase: UCKL1, UCK1, UCK2.
* CMP <=> Cytidine. GTP + Cytidine <=> GDP + CMP (R00517, EC 2.7.1.48). Catalysed by uridine kinase: UCKL1, UCK1, UCK2.
* CMP <=> Cytidine. dATP + Cytidine <=> dADP + CMP (R01548). Catalysed by uridine kinase: UCKL1, UCK1, UCK2.
* CMP <=> Cytidine. dGTP + Cytidine <=> dGDP + CMP (R02091). Catalysed by uridine kinase: UCKL1, UCK1, UCK2.
* CMP <=> Cytidine. dCTP + Cytidine <=> dCDP + CMP (R02371). Catalysed by uridine kinase: UCKL1, UCK1, UCK2.
* CMP <=> Cytidine. dUTP + Cytidine <=> dUDP + CMP (R02372). Catalysed by uridine kinase: UCKL1, UCK1, UCK2.
* CTP <=> CDP. CTP + H2O <=> CDP + Orthophosphate (R00569, EC 3.6.1.5). Catalysed by apyrase: ENTPD8, ENTPD3, ENTPD1.
* CDP <=> CMP. ATP + CMP <=> ADP + CDP (R00512, EC 2.7.4.14). Catalysed by UMP-CMP kinase: CMPK1; UMP-CMP kinase 2, mitochondrial: CMPK2.
* CDP <=> CMP. CDP + H2O <=> CMP + Orthophosphate (R00514, EC 3.6.1.5). Catalysed by apyrase: ENTPD8, ENTPD3, ENTPD1.
* dCTP <=> dCMP. dCTP + H2O <=> dCMP + Diphosphate (R01668, EC 3.6.1.12). Catalysed by dCTP diphosphatase: DCTPP1 (122471452).
* UTP <=> UDP. UTP + H2O <=> UDP + Orthophosphate (R00159, EC 3.6.1.5). Catalysed by apyrase: ENTPD8, ENTPD3, ENTPD1.
* dUDP <=> dUMP. ATP + dUMP <=> ADP + dUDP (R02098, EC 2.7.4.9). Catalysed by dTMP kinase: DTYMK.
* dUMP <=> dCMP. dCMP + H2O <=> dUMP + Ammonia (R01663, EC 3.5.4.12). Catalysed by dCMP deaminase: DCTD (122470474).
* L-Lysine + Biotin <=> Biocytin. Biocytin + H2O <=> Biotin + L-Lysine (R01077, EC 3.5.1.12). Catalysed by biotinidase: BTD (122492012).
* D-Proline <=> 1-Pyrroline-2-carboxylate. D-Proline + Oxygen <=> 1-Pyrroline-2-carboxylate + Hydrogen peroxide (R02894, EC 1.4.3.3). Catalysed by D-amino-acid oxidase: DAO.
* Cadaverine <=> 5-Aminopentanal. Cadaverine + H2O + Oxygen <=> 5-Aminopentanal + Ammonia + Hydrogen peroxide (R06740, EC 1.4.3.21). Catalysed by primary-amine oxidase: 122485627.
* (S)-2,3,4,5-Tetrahydropyridine-2-carboxylate <=> L-Pipecolate. L-Pipecolate + Oxygen <=> (S)-2,3,4,5-Tetrahydropyridine-2-carboxylate + Hydrogen peroxide (R02204, EC 1.5.3.7). Catalysed by sarcosine oxidase / L-pipecolate oxidase: PIPOX.
* L-Serine <=> D-Serine (R00589, EC 5.1.1.18). Catalysed by serine racemase: SRR (122485105).
* L-Serine <=> Dehydroalanine. L-Serine <=> Dehydroalanine + H2O (R00590, EC 4.3.1.17). Catalysed by L-serine/L-threonine ammonia-lyase: SDS, SDSL.
* L-Serine <=> L-Cysteine. L-Serine + Hydrogen sulfide <=> L-Cysteine + H2O (R00891, EC 4.2.1.22). Catalysed by cystathionine beta-synthase: CBS.
* L-Serine <=> 5,10-Methylenetetrahydromethanopterin. L-Serine + 5,6,7,8-Tetrahydromethanopterin <=> 5,10-Methylenetetrahydromethanopterin + Glycine + H2O (R09099, EC 2.1.2.1). Catalysed by glycine hydroxymethyltransferase: SHMT2, SHMT1.
* Chitin <=> N-Acetyl-D-glucosamine. Chitin + H2O <=> N-Acetyl-D-glucosamine + Chitin (R01206, EC 3.2.1.14). Catalysed by chitinase: CHIT1 (122476193), CHIA (122479634).
* N-Acetyl-D-glucosamine <=> N-Acetyl-D-mannosamine (R01207, EC 5.1.3.8). Catalysed by N-acylglucosamine 2-epimerase: RENBP (122477509).

The pathway described above: Metabolic pathways - Prionailurus bengalensis (leopard cat)
KEGG pathway pbg01100
